Carbon metabolism - Campylobacter blaseri
KEGG pathway cbla01200
Organism: Campylobacter blaseri (Prokaryotes > Bacteria > Campylobacterota > Campylobacter)
Projected from a reference pathway through KEGG orthologs, so not all of it need apply to this organism.
Class: Pathway map

Glycolysis, core module involving three-carbon compounds (module M00002, complete in this genome)
(1) Glycerone phosphate <=> D-Glyceraldehyde 3-phosphate. D-Glyceraldehyde 3-phosphate <=> Glycerone phosphate (R01015, EC 5.3.1.1). Catalysed by triosephosphate isomerase (TIM): tpiA (CBLAS_0327).
(2) D-Glyceraldehyde 3-phosphate <=> 3-Phospho-D-glyceroyl phosphate. D-Glyceraldehyde 3-phosphate + Orthophosphate + NAD+ <=> 3-Phospho-D-glyceroyl phosphate + NADH + H+ (R01061, EC 1.2.1.12). Catalysed by glyceraldehyde 3-phosphate dehydrogenase (phosphorylating): gapA (CBLAS_0325).
(3) 3-Phospho-D-glyceroyl phosphate <=> 3-Phospho-D-glycerate. ATP + 3-Phospho-D-glycerate <=> ADP + 3-Phospho-D-glyceroyl phosphate (R01512, EC 2.7.2.3). Catalysed by phosphoglycerate kinase: pgk (CBLAS_0326).
(4) 3-Phospho-D-glycerate <=> 2-Phospho-D-glycerate. 2-Phospho-D-glycerate <=> 3-Phospho-D-glycerate (R01518, EC 5.4.2.12). Catalysed by 2,3-bisphosphoglycerate-independent phosphoglycerate mutase: pgm (CBLAS_0272).
(5) 2-Phospho-D-glycerate <=> Phosphoenolpyruvate. 2-Phospho-D-glycerate <=> Phosphoenolpyruvate + H2O (R00658, EC 4.2.1.11). Catalysed by enolase 1/2/3: eno (CBLAS_1684).
(6) Phosphoenolpyruvate => Pyruvate. ATP + Pyruvate <=> ADP + Phosphoenolpyruvate (R00200, EC 2.7.1.40). Catalysed by pyruvate kinase: pykF (CBLAS_0489).

Pentose phosphate pathway, non-oxidative phase, fructose-6P => ribose-5P (module M00007, complete in this genome)
(1) D-Fructose 6-phosphate + D-Glyceraldehyde 3-phosphate <=> D-Erythrose 4-phosphate + D-Xylulose 5-phosphate (R01067, EC 2.2.1.1). Catalysed by transketolase: tkt (CBLAS_1716).
(2) D-Erythrose 4-phosphate + D-Fructose 6-phosphate <=> Sedoheptulose 7-phosphate + D-Glyceraldehyde 3-phosphate. Sedoheptulose 7-phosphate + D-Glyceraldehyde 3-phosphate <=> D-Erythrose 4-phosphate + D-Fructose 6-phosphate (R08575, EC 2.2.1.2). Catalysed by transaldolase: tal (CBLAS_0220).
(3) Sedoheptulose 7-phosphate + D-Glyceraldehyde 3-phosphate <=> D-Ribose 5-phosphate + D-Xylulose 5-phosphate (R01641, EC 2.2.1.1). Catalysed by transketolase: tkt.
(4) D-Xylulose 5-phosphate <=> D-Ribulose 5-phosphate. D-Ribulose 5-phosphate <=> D-Xylulose 5-phosphate (R01529, EC 5.1.3.1). Catalysed by ribulose-phosphate 3-epimerase: rpe (CBLAS_0622).
(5) D-Ribulose 5-phosphate <=> D-Ribose 5-phosphate. D-Ribose 5-phosphate <=> D-Ribulose 5-phosphate (R01056, EC 5.3.1.6). Catalysed by ribose 5-phosphate isomerase B: rpiB (CBLAS_1234).

Serine biosynthesis, glycerate-3P => serine (module M00020, complete in this genome)
(1) 3-Phospho-D-glycerate => 3-Phosphonooxypyruvate. 3-Phospho-D-glycerate + NAD+ <=> 3-Phosphonooxypyruvate + NADH + H+ (R01513, EC 1.1.1.95). Catalysed by D-3-phosphoglycerate dehydrogenase / 2-oxoglutarate reductase: serA (CBLAS_0538).
(2) 3-Phosphonooxypyruvate => O-Phospho-L-serine. O-Phospho-L-serine + 2-Oxoglutarate <=> 3-Phosphonooxypyruvate + L-Glutamate (R04173, EC 2.6.1.52). Catalysed by phosphoserine aminotransferase: serC (CBLAS_0233).
(3) O-Phospho-L-serine => L-Serine. O-Phospho-L-serine + H2O <=> L-Serine + Orthophosphate (R00582, EC 3.1.3.3). Catalysed by phosphoserine phosphatase: serB (CBLAS_0219).

Citrate cycle, first carbon oxidation, oxaloacetate => 2-oxoglutarate (module M00010, complete in this genome)
(1) Oxaloacetate + Acetyl-CoA <=> Citrate. Citrate + CoA <=> Acetyl-CoA + H2O + Oxaloacetate (R00351, EC 2.3.3.1). Catalysed by citrate synthase: gltA (CBLAS_1678).
(2) Citrate => Isocitrate. Citrate <=> cis-Aconitate + H2O (R01325, EC 4.2.1.3). Catalysed by aconitate hydratase 2 / 2-methylisocitrate dehydratase: acnB (CBLAS_0746). Then: Isocitrate <=> cis-Aconitate + H2O (R01900, EC 4.2.1.3). Catalysed by aconitate hydratase 2 / 2-methylisocitrate dehydratase: acnB. Alternatively: Citrate <=> Isocitrate (R01324, EC 4.2.1.3). Catalysed by aconitate hydratase 2 / 2-methylisocitrate dehydratase: acnB.
(3) Isocitrate => 2-Oxoglutarate. Isocitrate + NADP+ <=> Oxalosuccinate + NADPH + H+ (R01899, EC 1.1.1.42). Catalysed by isocitrate dehydrogenase: icd (CBLAS_0847). Then: Oxalosuccinate <=> 2-Oxoglutarate + CO2 (R00268, EC 1.1.1.42). Catalysed by isocitrate dehydrogenase: icd. Alternatively: Isocitrate + NADP+ <=> 2-Oxoglutarate + CO2 + NADPH + H+ (R00267, EC 1.1.1.42). Catalysed by isocitrate dehydrogenase: icd.

Cysteine biosynthesis, serine => cysteine (module M00021, complete in this genome)
(1) L-Serine => O-Acetyl-L-serine. L-Serine + Acetyl-CoA <=> O-Acetyl-L-serine + CoA (R00586, EC 2.3.1.30). Catalysed by serine O-acetyltransferase: cysE (CBLAS_0992).
(2) O-Acetyl-L-serine + Hydrogen sulfide => L-Cysteine. O-Acetyl-L-serine + Hydrogen sulfide <=> L-Cysteine + Acetate (R00897, EC 2.5.1.47). Catalysed by cysteine synthase: cysK (CBLAS_1103).

Phosphate acetyltransferase-acetate kinase pathway, acetyl-CoA => acetate (module M00579, complete in this genome)
(1) Acetyl-CoA <=> Acetyl phosphate. Acetyl-CoA + Orthophosphate <=> CoA + Acetyl phosphate (R00230, EC 2.3.1.8). Catalysed by phosphate acetyltransferase: pta (CBLAS_0881).
(2) Acetyl phosphate <=> Acetate. ATP + Acetate <=> ADP + Acetyl phosphate (R00315, EC 2.7.2.1). Catalysed by acetate kinase: ackA (CBLAS_0880).

Reductive pentose phosphate cycle (Calvin cycle) (module M00165, partly present)
(1) CO2 + D-Ribulose 1,5-bisphosphate => 3-Phospho-D-glycerate. Reaction R00024. No gene is listed for this step.
(2) 3-Phospho-D-glycerate <=> 3-Phospho-D-glyceroyl phosphate. Reaction R01512 (pgk), as in step 3 of module M00002.
(3) 3-Phospho-D-glyceroyl phosphate <=> D-Glyceraldehyde 3-phosphate. Reaction R01061 (gapA), as in step 2 of module M00002.
(4) D-Glyceraldehyde 3-phosphate <=> Glycerone phosphate. Reaction R01015 (tpiA), as in step 1 of module M00002.
(5) D-Glyceraldehyde 3-phosphate + Glycerone phosphate <=> D-Fructose 1,6-bisphosphate. D-Fructose 1,6-bisphosphate <=> Glycerone phosphate + D-Glyceraldehyde 3-phosphate (R01068, EC 4.1.2.13). Catalysed by fructose-bisphosphate aldolase, class II: fbaA (CBLAS_0689).
(6) D-Fructose 1,6-bisphosphate => D-Fructose 6-phosphate. D-Fructose 1,6-bisphosphate + H2O <=> D-Fructose 6-phosphate + Orthophosphate (R00762, EC 3.1.3.11). Catalysed by fructose-1,6-bisphosphatase I: fbp (CBLAS_1242).
(7) D-Fructose 6-phosphate + D-Glyceraldehyde 3-phosphate <=> D-Erythrose 4-phosphate + D-Xylulose 5-phosphate. Reaction R01067 (tkt), as in step 1 of module M00007.
(8) D-Erythrose 4-phosphate + Glycerone phosphate => Sedoheptulose 1,7-bisphosphate. Sedoheptulose 1,7-bisphosphate <=> Glycerone phosphate + D-Erythrose 4-phosphate (R01829, EC 4.1.2.13). Catalysed by fructose-bisphosphate aldolase, class II: fbaA.
(9) From the product of step 7: D-Erythrose 4-phosphate + D-Fructose 6-phosphate <=> Sedoheptulose 7-phosphate + D-Glyceraldehyde 3-phosphate. Reaction R08575 (tal), as in step 2 of module M00007.
(10) From the product of step 8: Sedoheptulose 1,7-bisphosphate => Sedoheptulose 7-phosphate. Reaction R01845. No gene is listed for this step.
(11) Sedoheptulose 7-phosphate + D-Glyceraldehyde 3-phosphate <=> D-Ribose 5-phosphate + D-Xylulose 5-phosphate. Reaction R01641 (tkt), as in step 3 of module M00007.
(12) D-Ribose 5-phosphate <=> D-Ribulose 5-phosphate. Reaction R01056 (rpiB), as in step 5 of module M00007.
(13) From the product of step 11: D-Xylulose 5-phosphate <=> D-Ribulose 5-phosphate. Reaction R01529 (rpe), as in step 4 of module M00007.
(14) D-Ribulose 5-phosphate => D-Ribulose 1,5-bisphosphate. Reaction R01523. No gene is listed for this step.

Citrate cycle (TCA cycle, Krebs cycle) (module M00009, partly present)
(1) Acetyl-CoA + Oxaloacetate <=> Citrate. Reaction R00351 (gltA), as in step 1 of module M00010.
(2) Citrate => Isocitrate. Reaction R01325 (acnB), as in step 2 of module M00010. Then: Reaction R01900 (acnB), as in step 2 of module M00010. Alternatively: Reaction R01324 (acnB), as in step 2 of module M00010.
(3) Isocitrate => 2-Oxoglutarate. Reaction R01899 (icd), as in step 3 of module M00010. Then: Reaction R00268 (icd), as in step 3 of module M00010. Alternatively: Reaction R00267 (icd), as in step 3 of module M00010.
(4) 2-Oxoglutarate + Enzyme N6-(lipoyl)lysine => [Dihydrolipoyllysine-residue succinyltransferase] S-succinyldihydrolipoyllysine. Reaction R00621 then R03316 or R01700. No gene is listed for this step.
(5) [Dihydrolipoyllysine-residue succinyltransferase] S-succinyldihydrolipoyllysine => Succinyl-CoA + Enzyme N6-(dihydrolipoyl)lysine. Reaction R02570. No gene is listed for this step.
(6) Enzyme N6-(dihydrolipoyl)lysine => Enzyme N6-(lipoyl)lysine. Reaction R07618. No gene is listed for this step.
- Alternative to steps 4-5: 2-Oxoglutarate <=> Succinyl-CoA. 2 Reduced ferredoxin + Succinyl-CoA + CO2 + 2 H+ <=> 2 Oxidized ferredoxin + 2-Oxoglutarate + CoA (R01197, EC 1.2.7.11, 1.2.7.3). Catalysed by 2-oxoglutarate/2-oxoacid ferredoxin oxidoreductase subunit alpha: oorA (CBLAS_0851); 2-oxoglutarate/2-oxoacid ferredoxin oxidoreductase subunit beta: oorB (CBLAS_0852); 2-oxoglutarate ferredoxin oxidoreductase subunit delta: oorD (CBLAS_0850); 2-oxoglutarate ferredoxin oxidoreductase subunit gamma: oorC (CBLAS_0853).
(7) Succinyl-CoA <=> Succinate. ATP + Succinate + CoA <=> ADP + Orthophosphate + Succinyl-CoA (R00405, EC 6.2.1.5). Catalysed by succinyl-CoA synthetase alpha subunit: sucD (CBLAS_0849); succinyl-CoA synthetase beta subunit: sucC (CBLAS_0848).
(8) Succinate <=> Fumarate. Reaction R02164. No gene is listed for this step.
(9) Fumarate <=> (S)-Malate. (S)-Malate <=> Fumarate + H2O (R01082, EC 4.2.1.2). Catalysed by fumarate hydratase, class II: fumC (CBLAS_0954).
(10) (S)-Malate => Oxaloacetate. (S)-Malate + Quinone <=> Oxaloacetate + Hydroquinone (R00361, EC 1.1.5.4). Catalysed by malate dehydrogenase (quinone): mqo (CBLAS_0487).

Further reactions
- Acetyl-CoA => Malonyl-CoA. ATP + Acetyl-CoA + HCO3- <=> ADP + Orthophosphate + Malonyl-CoA (R00742, EC 6.4.1.2). Catalysed by acetyl-CoA carboxylase, biotin carboxylase subunit: accC (CBLAS_1659); acetyl-CoA carboxylase carboxyl transferase subunit alpha: accA (CBLAS_0276); acetyl-CoA carboxylase carboxyl transferase subunit beta: accD (CBLAS_1513); acetyl-CoA carboxylase biotin carboxyl carrier protein: accB (CBLAS_1660).
- Acetyl-CoA <=> Pyruvate. 2 Reduced ferredoxin + Acetyl-CoA + CO2 + 2 H+ <=> 2 Oxidized ferredoxin + Pyruvate + CoA (R01196, EC 1.2.7.1, 1.2.7.11). Catalysed by 2-oxoglutarate/2-oxoacid ferredoxin oxidoreductase subunit alpha: oorA; 2-oxoglutarate/2-oxoacid ferredoxin oxidoreductase subunit beta: oorB; pyruvate-ferredoxin/flavodoxin oxidoreductase: por (CBLAS_1561).
- Acetyl-CoA <=> Pyruvate. Pyruvate + CoA + Oxidized flavodoxin <=> Acetyl-CoA + CO2 + Reduced flavodoxin (R10866, EC 1.2.8.1). Catalysed by pyruvate-ferredoxin/flavodoxin oxidoreductase: por.
- Pyruvate => Oxaloacetate. ATP + Pyruvate + HCO3- <=> ADP + Orthophosphate + Oxaloacetate (R00344, EC 6.4.1.1). Catalysed by pyruvate carboxylase subunit B: oadA (CBLAS_0485).
- alpha-D-Glucose 6-phosphate <=> D-Fructose 6-phosphate (R13199, EC 5.3.1.9). Catalysed by glucose-6-phosphate isomerase: pgi (CBLAS_1314).
- Hydrogen peroxide => Oxygen. 2 Hydrogen peroxide <=> Oxygen + 2 H2O (R00009, EC 1.11.1.6). Catalysed by catalase: katA (CBLAS_0675).
- Glycine => L-Serine. 5,10-Methylenetetrahydrofolate + Glycine + H2O <=> Tetrahydrofolate + L-Serine (R00945, EC 2.1.2.1). Catalysed by glycine hydroxymethyltransferase: glyA (CBLAS_0311).
- 10-Formyltetrahydrofolate => 5,10-Methenyltetrahydrofolate. 5,10-Methenyltetrahydrofolate + H2O <=> 10-Formyltetrahydrofolate + H+ (R01655, EC 3.5.4.9). Catalysed by methylenetetrahydrofolate dehydrogenase (NADP+) / methenyltetrahydrofolate cyclohydrolase: folD (CBLAS_1232).
- 5,10-Methenyltetrahydrofolate => 5,10-Methylenetetrahydrofolate. 5,10-Methylenetetrahydrofolate + NADP+ <=> 5,10-Methenyltetrahydrofolate + NADPH (R01220, EC 1.5.1.5). Catalysed by methylenetetrahydrofolate dehydrogenase (NADP+) / methenyltetrahydrofolate cyclohydrolase: folD.
- Oxaloacetate => Phosphoenolpyruvate. ATP + Oxaloacetate <=> ADP + Phosphoenolpyruvate + CO2 (R00341, EC 4.1.1.49). Catalysed by phosphoenolpyruvate carboxykinase (ATP): pckA (CBLAS_0529).
- (S)-Malate <=> Pyruvate + CO2. (S)-Malate + NADP+ <=> Pyruvate + CO2 + NADPH + H+ (R00216, EC 1.1.1.40). Catalysed by malate dehydrogenase (oxaloacetate-decarboxylating)(NADP+): mez (CBLAS_1653).
- D-Ribose 5-phosphate <=> 5-Phospho-alpha-D-ribose 1-diphosphate. ATP + D-Ribose 5-phosphate <=> AMP + 5-Phospho-alpha-D-ribose 1-diphosphate (R01049, EC 2.7.6.1). Catalysed by ribose-phosphate pyrophosphokinase: prs (CBLAS_1481).
- (Z)-But-2-ene-1,2,3-tricarboxylate <=> (2S,3R)-3-Hydroxybutane-1,2,3-tricarboxylate. (2S,3R)-3-Hydroxybutane-1,2,3-tricarboxylate <=> (Z)-But-2-ene-1,2,3-tricarboxylate + H2O (R04425, EC 4.2.1.99). Catalysed by aconitate hydratase 2 / 2-methylisocitrate dehydratase: acnB.
- alpha-D-Glucose 6-phosphate <=> beta-D-Fructose 6-phosphate (R02740, EC 5.3.1.9). Catalysed by glucose-6-phosphate isomerase: pgi.
- L-Serine => Ammonia + Pyruvate. L-Serine <=> Pyruvate + Ammonia (R00220, EC 4.3.1.19). Catalysed by threonine dehydratase: ilvA (CBLAS_0751).
- Formate => CO2. Formate + NAD+ <=> H+ + CO2 + NADH (R00519, EC 1.17.1.9). Catalysed by formate dehydrogenase major subunit: fdhA (CBLAS_1598), fdhF (CBLAS_1632); formate dehydrogenase iron-sulfur subunit: fdhB (CBLAS_1597), fdhG (CBLAS_1631); formate dehydrogenase subunit gamma: fdhC (CBLAS_1596).

Modules complete in this genome
- Serine biosynthesis, glycerate-3P => serine (M00020)
- Cysteine biosynthesis, serine => cysteine (M00021)
- Citrate cycle, first carbon oxidation, oxaloacetate => 2-oxoglutarate (M00010)
- Glycolysis, core module involving three-carbon compounds (M00002)
- PRPP biosynthesis, ribose-5P => PRPP (M00005)
- Pentose phosphate pathway, non-oxidative phase, fructose-6P => ribose-5P (M00007)
- Phosphate acetyltransferase-acetate kinase pathway, acetyl-CoA => acetate (M00579)
- Pyruvate oxidation, pyruvate => acetyl-CoA (M00307)
